1502943.3 (emmamglass/ProbioticsAndWomensHealth): beta-Alanine metabolism
Organism: Veillonella seminalis
4 reactions and 4 genes.
The model file names no subsystems; reactions are grouped by the subsystem or pathway that their identifiers have in BiGG, VMH, KEGG or MetaCyc, so a group may be only a fragment of its pathway.
The model names genes by KEGG entries, such as dex:HWD60_13890. These are probably homologs, not this organism's own genes.

1. 3-Hydroxypropionyl-CoA hydro-lyase (rxn32064_c), EC 4.2.1.116, 4.2.1.17
   3-Hydroxypropanoyl-CoA <=> Acrylyl-CoA + H2O  (cytosol)
   Genes: dex:HWD60_13890

2. Propanoyl-Coa:(Acceptor) 2,3-Oxidoreductase (rxn32155_c), EC 1.3.99.3
   Acrylyl-CoA + FADH2 => FAD + Propionyl-CoA  (cytosol)
   Genes: dml:Dmul_11600

3. L-Aspartate 1-Carboxy-Lyase (Beta-Alanine-Forming) (rxn00346_c), EC 4.1.1.11, 4.1.1.15
   L-Aspartate + H+ => beta-Alanine + CO2  (cytosol)
   Genes: rum:CK1_24080

4. Pantoate:Beta-Alanine Ligase (Amp-Forming) (rxn35352_c), EC 6.3.2.1
   Pantoate + ATP + beta-Alanine => PAN + PPi + AMP + 2 H+  (cytosol)
   Genes: rum:CK1_24070